One subsystem of AGORA2 Paenibacillus sp HGF5, a genome-scale metabolic model of Paenibacillus sp HGF5, version 2.01: 31 reactions and 35 genes.
Reactions are grouped by the subsystem they have in other AGORA2 strains.

1. 6-phospho-beta-glucosidase, EC 3.2.1.86
   H2O + Salicin 6-phosphate -> 2-(Hydroxymethyl)phenol + D-Glucose 6-phosphate  (cytoplasm)
   Genes: HMPREF9412_RS30490 or HMPREF9412_RS16140
   MetaNetX MNXR68225

2. alpha-D-Glucose 6-phosphate ketol-isomerase, EC 5.3.1.9
   D-Glucose 6-phosphate <-> beta-D-glucose 6-phosphate  (cytoplasm)
   Genes: HMPREF9412_RS00385
   MetaNetX MNXR69084

3. beta-D-Glucose 6-phosphate ketol-isomerase, EC 5.3.1.9
   beta-D-glucose 6-phosphate <-> D-Fructose 6-phosphate  (cytoplasm)
   Genes: HMPREF9412_RS00385
   MetaNetX MNXR82946

4. Phosphofructokinase, EC 2.7.1.11
   ATP + D-Fructose 6-phosphate -> ADP + D-Fructose 1,6-bisphosphate + H+  (cytoplasm)
   Genes: HMPREF9412_RS26195
   MetaNetX MNXR102507

5. Fructose-Bisphosphate Aldolase, EC 4.1.2.13
   D-Fructose 1,6-bisphosphate <-> Dihydroxyacetone phosphate + Glyceraldehyde 3-phosphate  (cytoplasm)
   Genes: HMPREF9412_RS29210
   Rhea 14732; KEGG R01068; MetaNetX MNXR99459

6. Triose-Phosphate Isomerase, EC 5.3.1.1
   Dihydroxyacetone phosphate <-> Glyceraldehyde 3-phosphate  (cytoplasm)
   Genes: HMPREF9412_RS20420
   KEGG R01015; MetaNetX MNXR104918

7. Glyceraldehyde-3-Phosphate Dehydrogenase, EC 1.2.1.12, 1.2.1.59
   Glyceraldehyde 3-phosphate + NAD+ + phosphate <-> 3-Phospho-D-glyceroyl phosphate + H+ + NADH  (cytoplasm)
   Genes: HMPREF9412_RS20430
   Rhea 10303; KEGG R01061; MetaNetX MNXR100040

8. Acylphosphatase, EC 3.6.1.7
   3-Phospho-D-glyceroyl phosphate + H2O -> 3-Phospho-D-glycerate + H+ + phosphate  (cytoplasm)
   Genes: HMPREF9412_RS03975
   KEGG R01515; MetaNetX MNXR95410

9. Phosphoglycerate Kinase, EC 2.7.2.3
   3-Phospho-D-glycerate + ATP <-> 3-Phospho-D-glyceroyl phosphate + ADP  (cytoplasm)
   Genes: HMPREF9412_RS20425
   Rhea 14804; KEGG R01512; MetaNetX MNXR102538

10. Phosphoglycerate Mutase, EC 5.4.2.1, 5.4.2.11, 5.4.2.12
   D-Glycerate 2-phosphate <-> 3-Phospho-D-glycerate  (cytoplasm)
   Genes: HMPREF9412_RS27635 or HMPREF9412_RS20415
   Rhea 15904; KEGG R01518; MetaNetX MNXR102547

11. Fructose-Bisphosphatase, EC 3.1.3.11
   D-Fructose 1,6-bisphosphate + H2O -> D-Fructose 6-phosphate + phosphate  (cytoplasm)
   Genes: HMPREF9412_RS30680
   MetaNetX MNXR99465

12. Glucose-6-Phosphate Isomerase, EC 5.3.1.9
   D-Glucose 6-phosphate <-> D-Fructose 6-phosphate  (cytoplasm)
   Genes: HMPREF9412_RS00385
   MetaNetX MNXR102535

13. phosphoglucomutase, EC 5.4.2.2
   beta D-Glucose 1-phosphate <-> beta-D-glucose 6-phosphate  (cytoplasm)
   Genes: HMPREF9412_RS19050 or HMPREF9412_RS20705
   MetaNetX MNXR6562

14. Salicin 6 phosphate glucohydrolase, EC 3.2.1.86
   H2O + Salicin 6-phosphate -> 2-(Hydroxymethyl)phenol + beta-D-glucose 6-phosphate  (cytoplasm)
   Genes: HMPREF9412_RS30490 or HMPREF9412_RS16140
   MetaNetX MNXR54928

15. Arbutin 6-phosphate glucohydrolase, EC 3.2.1.86
   Arbutin 6-phosphate + H2O -> D-Glucose 6-phosphate + Hydroquinone  (cytoplasm)
   Genes: HMPREF9412_RS30490 or HMPREF9412_RS16140
   MetaNetX MNXR80352

16. Arbutin 6-phosphate glucohydrolase, EC 3.2.1.86
   Arbutin 6-phosphate + H2O -> beta-D-glucose 6-phosphate + Hydroquinone  (cytoplasm)
   Genes: HMPREF9412_RS16140 or HMPREF9412_RS30490
   MetaNetX MNXR79708

17. alcohol dehydrogenase (ethanol), EC 1.1.1.1, 1.1.1.71
   Ethanol + NAD+ <-> Acetaldehyde + H+ + NADH  (cytoplasm)
   Genes: HMPREF9412_RS09825 or HMPREF9412_RS14145 or HMPREF9412_RS04495 or HMPREF9412_RS28720 or HMPREF9412_RS27305 or HMPREF9412_RS26980
   Rhea 25293; KEGG R00754; MetaNetX MNXR95725

18. Aldehyde Dehydrogenase (Acetaldehyde, NAD), EC 1.2.1.3, 1.2.1.5
   Acetaldehyde + H2O + NAD+ -> Acetate + 2 H+ + NADH  (cytoplasm)
   Genes: HMPREF9412_RS17930 or HMPREF9412_RS17460
   Rhea 25297; KEGG R00710; MetaNetX MNXR95749

19. Acetyl Coenzyme A Synthetase, EC 6.2.1.1
   Acetate + ATP + CoA -> Acetyl-CoA + AMP + Diphosphate  (cytoplasm)
   Genes: HMPREF9412_RS01970
   Rhea 23179; KEGG R00235; MetaNetX MNXR95413

20. pyruvate dehydrogenase (dihydrolipoamide) reversible, EC 2.3.1.12
   S-Acetyldihydrolipoamide + CoA <-> Acetyl-CoA + dihydrolipoamide  (cytoplasm)
   Genes: HMPREF9412_RS00090
   MetaNetX MNXR55828

21. pyruvate dehydrogenase (dihydrolipoamide dehydrogenase), EC 1.8.1.4
   dihydrolipoamide + NAD+ -> H+ + lipoamide + NADH  (cytoplasm)
   Genes: HMPREF9412_RS28085 or HMPREF9412_RS00085
   MetaNetX MNXR55548

22. 6-phospho-beta-glucosidase, EC 3.2.1.86
   6-Phospho-beta-D-glucosyl-(1,4)-D-glucose + H2O -> D-Glucose 6-phosphate + D-glucose  (cytoplasm)
   Genes: HMPREF9412_RS30490 or HMPREF9412_RS16140
   MetaNetX MNXR93692

23. Hexokinase (D-Glucose:ATP), EC 2.7.1.1, 2.7.1.2
   ATP + D-glucose -> ADP + D-Glucose 6-phosphate + H+  (cytoplasm)
   Genes: HMPREF9412_RS20530
   Rhea 17828; KEGG R00299; MetaNetX MNXR100612

24. Enolase, EC 4.2.1.11
   D-Glycerate 2-phosphate <-> H2O + Phosphoenolpyruvate  (cytoplasm)
   Genes: HMPREF9412_RS20410
   Rhea 10167; KEGG R00658; MetaNetX MNXR97932

25. Pyruvate Kinase, EC 2.7.1.40
   ADP + H+ + Phosphoenolpyruvate -> ATP + Pyruvate  (cytoplasm)
   Genes: HMPREF9412_RS23950 or HMPREF9412_RS27175
   Rhea 18160; KEGG R00200; MetaNetX MNXR103371

26. L-Lactate Dehydrogenase, EC 1.1.1.27
   L-lactate + NAD+ <-> H+ + NADH + Pyruvate  (cytoplasm)
   Genes: HMPREF9412_RS20800
   Rhea 23447; KEGG R00703; MetaNetX MNXR101040

27. fructose-1-phosphate kinase, EC 2.7.1.56
   ATP + D-Fructose 1-phosphate -> ADP + D-Fructose 1,6-bisphosphate + H+  (cytoplasm)
   Genes: unknown gene and HMPREF9412_RS30650
   MetaNetX MNXR2301

28. glucose-1-phosphate adenylyltransferase, EC 2.7.7.27
   ATP + D-Glucose 1-phosphate + H+ -> ADP alpha-D-glucoside(2-) + Diphosphate  (cytoplasm)
   Genes: HMPREF9412_RS11165 and (HMPREF9412_RS00020 or HMPREF9412_RS11170)
   MetaNetX MNXR33815

29. ATPD-glucose 6-phosphotransferase, EC 2.7.1.1
   ATP + beta D-glucose -> ADP + beta-D-glucose 6-phosphate + H+  (cytoplasm)
   Genes: HMPREF9412_RS20530
   MetaNetX MNXR5673

30. Phosphofructokinase, EC 2.7.1.11
   ATP + D-Tagatose 6-phosphate -> ADP + H+ + D-Tagatose 1,6-biphosphate  (cytoplasm)
   Genes: (HMPREF9412_RS30650 and unknown gene) or HMPREF9412_RS26195
   MetaNetX MNXR4173

31. D-Glyceraldehyde:NAD+ Oxidoreductase Ec:1.2.1.3
   D-Glyceraldehyde + H2O + NAD+ <-> D-glycerate + 2 H+ + NADH  (cytoplasm)
   Genes: HMPREF9412_RS17460 or HMPREF9412_RS17930
   MetaNetX MNXR2740

Subsystem: Glycolysis/gluconeogenesis